Propanoate metabolism in Streptococcus mutans 5SM3
Subsystem of AGORA2 Streptococcus mutans 5SM3, a genome-scale metabolic model of Streptococcus mutans 5SM3, version 2.01. It holds 9 reactions and 15 genes.

1. 2-Hydroxybutyrate:NAD+ Oxidoreductase, EC 1.1.1.27
   2-Hydroxybutyrate + NAD+ ⇌ 2-Oxobutanoate + H+ + NADH  (cytosol)
   Genes: SMU50_RS09015 or I6L88_RS03870 [WP_002262228.1]

2. 2-Oxobutanoate formate lyase, EC 2.3.1.54
   2-Oxobutanoate + CoA → Formate + Propanoyl-CoA  (cytosol)
   Genes: SMU50_RS08530 or SMU50_RS03635

3. Phosphate acetyltransferase, EC 2.3.1.8
   phosphate + Propanoyl-CoA → CoA + Propanoyl phosphate  (cytosol)
   Genes: SMU50_RS04990 or WP_002279119.1

4. Propionate kinase, EC 2.7.2.1
   ADP + Propanoyl phosphate ⇌ ATP + Propionate  (cytosol)
   Genes: SMU50_RS05695 or WP_002279328.1 or SMU50_RS02470

5. S 2 Methyl 3 oxopropanoyl CoA pyruvate carboxyltransferase
   (S)-methylmalonyl-CoA(5-) + Pyruvate ⇌ Oxaloacetate + Propanoyl-CoA  (cytosol)
   Genes: WP_002277671.1 or SMU50_RS08365

6. Malonyl CoA pyruvate carboxytransferase
   Malonyl-CoA + Pyruvate ⇌ Acetyl-CoA + Oxaloacetate  (cytosol)
   Genes: WP_002277671.1 or SMU50_RS08365

7. Acetoacetyl Coenzyme A:Acetate Coa-Transferase, EC 6.2.1.16
   Acetoacetate + ATP + CoA → Acetoacetyl-CoA + AMP + Diphosphate  (cytosol)
   Genes: unknown gene and SMU50_RS00900

8. ATP:branched-chain-fatty-acid 1-phosphotransferase
   ATP + H+ + Isobutyrate, 2-Methylpropanoate ⇌ 2-Methylpropanoyl phosphate + ADP  (cytosol)
   Genes: WP_002264078.1

9. 3-Oxopropanoate:NADP+ oxidoreductase (decarboxylating, CoA-acetylating)
   CoA + 3-oxopropanoate + NADP+ ⇌ H+ + Malonyl-CoA + NADPH  (cytosol)
   Genes: SMU50_RS07355 or WP_002264294.1